KpSC_pan_metabolic_model_v2 (lazzarigioele/paper_gempipe): genome-scale metabolic model of Klebsiella pneumoniae subsp. pneumoniae MGH 78578
File KpSC_pan_metabolic_model_v2.xml in the GitHub repository lazzarigioele/paper_gempipe.

The model has 3547 reactions, 2577 metabolites and 2399 genes. Metabolites by compartment: cytosol 1672, periplasm 512, extracellular space 393.
The model file names no subsystems; reactions are grouped by the subsystem or pathway that their identifiers have in BiGG, VMH, KEGG or MetaCyc, so a group may be only a fragment of its pathway.

Subsystems (reactions, genes):
- Exchange and demand reactions: 386, 0
- Transport, Inner Membrane: 369, 300
- Transport, Outer Membrane Porin: 288, 12
- Glycerophospholipid metabolism: 255, 38
- Cofactor and Prosthetic Group Biosynthesis: 245, 253
- Alternate Carbon Metabolism: 228, 361
- Nucleotide Salvage Pathway: 141, 106
- Cell Envelope Biosynthesis: 138, 127
- Reactions with no subsystem: 109, 117
- Inorganic Ion Transport and Metabolism: 107, 106
- Transport: 74, 47
- Arginine and proline metabolism: 60, 100
- Membrane Lipid Metabolism: 57, 28
- Transport, Outer Membrane: 55, 26
- Lipopolysaccharide Biosynthesis / Recycling: 54, 47
- Oxidative Phosphorylation: 42, 98
- Murein Recycling: 37, 31
- Glycolysis / Gluconeogenesis: 28, 76
- Purine and Pyrimidine Biosynthesis: 27, 26
- Methionine Metabolism: 27, 28
- Tyrosine, Tryptophan, and Phenylalanine Metabolism: 26, 48
- tRNA charging: 23, 28
- Cysteine Metabolism: 22, 40
- Threonine and Lysine Metabolism: 20, 32
- Pyrimidine metabolism: 20, 13
- Valine, leucine, and isoleucine metabolism: 19, 36
- Lipid Metabolism: 19, 1
- Nitrogen metabolism: 18, 32
- Glycine and Serine Metabolism: 18, 26
- Amino Acid Metabolism: 18, 11
- Pyruvate metabolism: 17, 43
- Histidine metabolism: 17, 31
- Pentose phosphate pathway: 15, 43
- Murein Biosynthesis: 15, 14
- Citric Acid Cycle: 14, 34
- Fluorobenzoate degradation: 14, 11
- Aromatic Acid Breakdown: 14, 13
- Folate Metabolism: 13, 17
- Tyrosine metabolism: 13, 18
- Selenoamino acid metabolism: 12, 15
- Aromatic Compounds Degradation, B Ketoadipate pathway: 11, 18
- Alanine and Aspartate Metabolism: 11, 26
- Lysine metabolism: 11, 18
- Aromatic Compounds Degradation, Toluene Pathway: 11, 11
- Butanoate metabolism: 10, 18
- 4 hydroxyphenylacetate catabolism: 10, 11
- Fructose and mannose metabolism: 10, 41
- Pentose and glucuronate interconversions: 9, 12
- Methylglyoxal Metabolism: 9, 14
- Galactose metabolism: 9, 6
- Vitamins and Cofactor Biosynthesis: 8, 14
- Anaplerotic Reactions: 8, 11
- Cofactor and Prosthetic Group Metabolism: 8, 12
- Chlorocyclohexane and chlorobenzene degradation: 8, 7
- Aminobenzoate degradation: 8, 19
- Purine metabolism: 8, 12
- Metabolite Repair: 8, 2
- Carbohydrate Metabolism: 7, 14
- Starch and sucrose metabolism: 7, 6
- Porphyrin and chlorophyll metabolism: 7, 12
- Phenylalanine metabolism: 7, 16
- Inositol phosphate metabolism: 7, 19
- Valine, leucine and isoleucine degradation: 7, 16
- Benzoate degradation: 6, 15
- Glutamate metabolism: 6, 12
- Phenylalanine, tyrosine and tryptophan biosynthesis: 6, 8
- Geraniol degradation: 6, 11
- NAD Metabolism: 6, 10
- Central Metabolism: 5, 17
- Transport, extracellular: 5, 4
- Carbohydrates and related molecules: 5, 9
- Glyoxylate Metabolism: 5, 10
- Tryptophan metabolism: 5, 9
- Lysine degradation: 5, 8
- Vitamin B6 metabolism: 5, 10
- Glycine, serine and threonine metabolism: 4, 4
- Alternate Carbon and Nitrogen source, Amines and Polyamines Metabolism: 4, 7
- Transport, periplasmatic: 4, 10
- Glyoxylate and dicarboxylate metabolism: 4, 5
- Toluene degradation: 4, 5
- Caffeine metabolism: 4, 1
- Pantothenate and CoA biosynthesis: 4, 3
- Ascorbate and aldarate metabolism: 4, 7
- Nucleotides: 4, 5
- Propanoate metabolism: 4, 10
- Energy Production and Conversion: 3, 1
- 1 2 Propanediol Catabolism: 3, 10
- Biomass and maintenance functions: 3, 1
- Glycerolipid metabolism: 3, 9
- Aromatic Compound degradation: 3, 8
- Naphthalene degradation: 3, 1
- Transport, ABC system: 3, 5
- Fatty Acid Degradation: 3, 1
- Cysteine and methionine metabolism: 3, 3
- Other Amino Acid Metabolism: 3, 4
- Amino acid metabolism: Valine, Leucine and Isoleucine biosynthesis: 3, 2
- Alternate Carbon source: 3, 6
- Taurine and hypotaurine metabolism: 3, 4
- Glutathione metabolism: 3, 4
- Alternate Carbon: 2, 2
- ROS Detoxification: 2, 5
- Phenylacetyl-CoA pathway: 2, 5
- Inositol Metabolism: 2, 4
- Thiamine metabolism: 2, 2
- UREA CYCLE: 2, 7
- Nucleotides and nucleic acids: 2, 5
- C4 photosynthetic carbon assimilation cycle, NAD-ME type: 2, 0
- C4 photosynthetic carbon assimilation cycle, NADP-ME type: 2, 0
- Alternate Carbon and Nitrogen source, Hydroxy proline metabolism: 2, 2
- Styrene degradation: 2, 11
- Alternate Carbon and Nitrogen source, Ectoine Metabolism: 2, 2
- aminophosphonate metabolism: 2, 2
- Redox Metabolism: 2, 5
- Cofactor biosynthesis: Vitamin B6: 2, 2
- beta-Alanine metabolism: 2, 4
- Murein lpp biosynthesis: 2, 4
- Sulfur metabolism: 2, 2
- Nicotinate and nicotinamide metabolism: 2, 6
- Chloroalkane and chloroalkene degradation: 2, 5
- Nucleotide Metabolism: 2, 5
- Folate biosynthesis: 2, 13
- One carbon pool by folate: 2, 12
- Amino acids and related molecules: 2, 7
- Aromatic Compounds Degradation, Gallic acid Metabolism: 2, 3
- Ascorbate metabolism: 2, 2
- Calvin cycle/Pentose phosphate pathway: 2, 3
- Amino acid metabolism: Lysine biosynthesis: 2, 4
- Fatty acid biosynthesis: 2, 2
- Selenocompound metabolism: 2, 3
- Purine catabolism: 2, 3
- Valine, leucine and isoleucine biosynthesis: 2, 1
- Cofactor and Prosthetic Group Biosynthesis, Porphyrin and Chlorophyll Metabolism: 1, 0
- Sulfite metabolism: 1, 1
- superoxide radicals degradation: 1, 1
- arsenic detoxification (mammals): 1, 0
- type IV lipoteichoic acid biosynthesis (S. pneumoniae): 1, 0
- glycerol degradation I: 1, 0
- sulfoquinovose degradation V: 1, 0
- Aromatic Compounds Degradation, Phenylacetyl CoA Catabolom: 1, 1
- Polycyclic aromatic hydrocarbon degradation: 1, 1
- Fatty Acid Metabolism: 1, 1
- Urea cycle and metabolism of amino groups: 1, 1
- Lysine biosynthesis: 1, 3
- Lipids: 1, 1
- Riboflavin metabolism: 1, 3
- Pyruvate Met: 1, 1
- Complex Alcohol Metabolism: 1, 2
- Alternate Carbon and Nitrogen source, Nucleotide Metabolism: 1, 1
- Peptidoglycan biosynthesis: 1, 5
- Cofactor biosynthesis: Thiamine (B1): 1, 1
- Stilbene, coumarine and lignin biosynthesis: 1, 4
- Atrazine degradation: 1, 3
- Other function: 1, 15
- Tropane, piperidine and pyridine alkaloid biosynthesis: 1, 1
- Cell Envelope Biosynthesis, Cellulose Metabolism: 1, 6
- Cholesterol degradation: 1, 2
- D-Glutamine and D-glutamate metabolism: 1, 3
- Pyrimidine Biosynthesis: 1, 1
- Alternate Carbon, Ascorbate and Aldarate Metabolism: 1, 2
- CoA Catabolism: 1, 1
- ribose phosphorylation: 1, 2
- Methionine Salvage: 1, 1
- Caprolactam degradation: 1, 2
- itaconate biosynthesis I: 1, 0
- Fatty acid activation: 1, 1
- Metabolism of other amino acids: Glutathione metabolism: 1, 3
- Cyanoamino acid metabolism: 1, 2
- gallate degradation II: 1, 2
- Nitrite metabolism: 1, 1
- Terpenoid backbone biosynthesis: 1, 2
- Cell wall: 1, 1
- Membrane bioenergetics: 1, 1
- Mannan Metabolism: 1, 1
- mycobactin biosynthesis: 1, 1
- Mannitol Metabolism: 1, 1
- phenylmercury acetate degradation: 1, 1
- D-Arginine and D-ornithine metabolism: 1, 1
- Alanine, aspartate and glutamate metabolism: 1, 1
- Cofactor biosynthesis: Vitamin B12: 1, 1
- TCA cycle: 1, 2
- penicillin breakdown: 1, 4
- Phenylpropanoid biosynthesis: 1, 3
- Translation: 1, 1
- Tetrahydrobiopterin: 1, 1
- Raffinose Metabolism: 1, 3
- Energy Metabolism: 1, 2
- siderophore biosynthesis: 1, 1
- Intracellular source/sink: 1, 0
- Dioxin degradation: 1, 1
- phenazine-1-carboxylate biosynthesis: 1, 2
- Xylene degradation: 1, 3
- Peptidoglycan Metabolism: 1, 1
- Pyrimidine catabolism: 1, 3
- Ubiquinone Biosynthesis: 1, 1

Biomass reaction Biomass: 0.007 ADP-L-glycero-D-manno-heptose [cytosol] + 0.621 L-Alanine [cytosol] + 0.306 L-Arginine [cytosol] + 0.204 L-Asparagine [cytosol] + 0.31 L-Aspartate [cytosol] + 71.785 ATP [cytosol] + 0.0013 Cardiolipin (tetrahexadecanoyl, n-C16:0) [periplasm] + 0.0004 Cardiolipin (tetrahexadec-9-enoyl, n-C16:1) [periplasm] + 0.0002 Cardiolipin (tetraoctadec-11-enoyl, n-C18:1) [periplasm] + 0.117 CTP [cytosol] + 0.078 L-Cysteine [cytosol] + 0.017 DATP [cytosol] + 0.022 DCTP [cytosol] + 0.022 DGTP [cytosol] + 0.142 DTDP-L-rhamnose [cytosol] + 0.017 DTTP [cytosol] + 0.011 D-Glucosamine 6-phosphate [cytosol] + 0.251 L-Glutamine [cytosol] + 0.304 L-Glutamate [cytosol] + 0.539 Glycine [cytosol] + 0.124 GTP [cytosol] + 66.5191 H2O [cytosol] + 0.089 L-Histidine [cytosol] + 0.199 L-Isoleucine [cytosol] + 0.005 3-Deoxy-D-manno-2-octulosonate [cytosol] + 0.383 L-Leucine [cytosol] + 0.0204 2,3,2'3'-Tetrakis(beta-hydroxymyristoyl)-D-glucosaminyl-1,6-beta-D-glucosamine 1,4'-bisphosphate [cytosol] + 0.239 L-Lysine [cytosol] + 0.053 D-Mannose 1-phosphate [cytosol] + 0.095 L-Methionine [cytosol] + 0.011 Two disacharide linked murein units, pentapeptide crosslinked tetrapeptide (A2pm->D-ala) (middle of chain) [periplasm] + 0.01148 Phosphatidylethanolamine (dihexadecanoyl, n-C16:0) [cytosol] + 0.02952 Phosphatidylethanolamine (dihexadecanoyl, n-C16:0) [periplasm] + 0.00364 Phosphatidylethanolamine (dihexadec-9enoyl, n-C16:1) [cytosol] + 0.00936 Phosphatidylethanolamine (dihexadec-9enoyl, n-C16:1) [periplasm] + 0.00224 Phosphatidylethanolamine (dioctadec-11-enoyl, n-C18:1) [cytosol] + 0.00576 Phosphatidylethanolamine (dioctadec-11-enoyl, n-C18:1) [periplasm] + 0.001185 Phosphatidylglycerol (dihexadecanoyl, n-C16:0) [cytosol] + 0.001015 Phosphatidylglycerol (dihexadecanoyl, n-C16:0) [periplasm] + 0.000377 Phosphatidylglycerol (dihexadec-9-enoyl, n-C16:1) [cytosol] + 0.000323 Phosphatidylglycerol (dihexadec-9-enoyl, n-C16:1) [periplasm] + 0.000215 Phosphatidylglycerol (dioctadec-11-enoyl, n-C18:1) [cytosol] + 0.000185 Phosphatidylglycerol (dioctadec-11-enoyl, n-C18:1) [periplasm] + 0.211 L-Phenylalanine [cytosol] + 0.191 L-Proline [cytosol] + 0.444 L-Serine [cytosol] + 0.265 L-Threonine [cytosol] + 0.066 L-Tryptophan [cytosol] + 0.0408 Tetradecanoate (n-C14:0) [cytosol] + 0.066 L-Tyrosine [cytosol] + 0.003 UDPglucose [cytosol] + 0.076 UDPgalactose [cytosol] + 0.001 UDPgalacturonate [cytosol] + 0.107 UTP [cytosol] + 0.319 L-Valine [cytosol] => 71.7 ADP [cytosol] + 71.7 H+ [cytosol] + 71.7 Phosphate [cytosol] + 0.51169 Diphosphate [cytosol]

Biomass reaction BIOMASS_Core_Feb2022: 0.007 ADP-L-glycero-D-manno-heptose [cytosol] + 0.621 L-Alanine [cytosol] + 0.306 L-Arginine [cytosol] + 0.204 L-Asparagine [cytosol] + 0.31 L-Aspartate [cytosol] + 71.785 ATP [cytosol] + 0.0013 Cardiolipin (tetrahexadecanoyl, n-C16:0) [periplasm] + 0.0004 Cardiolipin (tetrahexadec-9-enoyl, n-C16:1) [periplasm] + 0.0002 Cardiolipin (tetraoctadec-11-enoyl, n-C18:1) [periplasm] + 0.117 CTP [cytosol] + 0.078 L-Cysteine [cytosol] + 0.017 DATP [cytosol] + 0.022 DCTP [cytosol] + 0.022 DGTP [cytosol] + 0.017 DTTP [cytosol] + 0.011 D-Glucosamine 6-phosphate [cytosol] + 0.251 L-Glutamine [cytosol] + 0.304 L-Glutamate [cytosol] + 0.539 Glycine [cytosol] + 0.124 GTP [cytosol] + 66.5191 H2O [cytosol] + 0.089 L-Histidine [cytosol] + 0.199 L-Isoleucine [cytosol] + 0.005 3-Deoxy-D-manno-2-octulosonate [cytosol] + 0.383 L-Leucine [cytosol] + 0.0204 2,3,2'3'-Tetrakis(beta-hydroxymyristoyl)-D-glucosaminyl-1,6-beta-D-glucosamine 1,4'-bisphosphate [cytosol] + 0.239 L-Lysine [cytosol] + 0.095 L-Methionine [cytosol] + 0.011 Two disacharide linked murein units, pentapeptide crosslinked tetrapeptide (A2pm->D-ala) (middle of chain) [periplasm] + 0.01148 Phosphatidylethanolamine (dihexadecanoyl, n-C16:0) [cytosol] + 0.02952 Phosphatidylethanolamine (dihexadecanoyl, n-C16:0) [periplasm] + 0.00364 Phosphatidylethanolamine (dihexadec-9enoyl, n-C16:1) [cytosol] + 0.00936 Phosphatidylethanolamine (dihexadec-9enoyl, n-C16:1) [periplasm] + 0.00224 Phosphatidylethanolamine (dioctadec-11-enoyl, n-C18:1) [cytosol] + 0.00576 Phosphatidylethanolamine (dioctadec-11-enoyl, n-C18:1) [periplasm] + 0.001185 Phosphatidylglycerol (dihexadecanoyl, n-C16:0) [cytosol] + 0.001015 Phosphatidylglycerol (dihexadecanoyl, n-C16:0) [periplasm] + 0.000377 Phosphatidylglycerol (dihexadec-9-enoyl, n-C16:1) [cytosol] + 0.000323 Phosphatidylglycerol (dihexadec-9-enoyl, n-C16:1) [periplasm] + 0.000215 Phosphatidylglycerol (dioctadec-11-enoyl, n-C18:1) [cytosol] + 0.000185 Phosphatidylglycerol (dioctadec-11-enoyl, n-C18:1) [periplasm] + 0.211 L-Phenylalanine [cytosol] + 0.191 L-Proline [cytosol] + 0.444 L-Serine [cytosol] + 0.265 L-Threonine [cytosol] + 0.066 L-Tryptophan [cytosol] + 0.0408 Tetradecanoate (n-C14:0) [cytosol] + 0.066 L-Tyrosine [cytosol] + 0.003 UDPglucose [cytosol] + 0.107 UTP [cytosol] + 0.319 L-Valine [cytosol] => 71.7 ADP [cytosol] + 71.7 H+ [cytosol] + 71.7 Phosphate [cytosol] + 0.51169 Diphosphate [cytosol]